Organism: Saccharomyces cerevisiae S288C
Source: YMDB

Proteins
Probable 1-acyl-sn-glycerol-3-phosphate acyltransferase (SLC1, YDL052C, P33333); Glycerol-3-phosphate O-acyltransferase 1 (GPT1, YBL011W, P32784); Glycerol-3-phosphate O-acyltransferase 2 (GPT2, YKR067W, P36148); Lysophospholipid acyltransferase (ALE1, YOR175C, Q08548); CDP-diacylglycerol--glycerol-3-phosphate 3-phosphatidyltransferase (PGS1, YCL004W, P25578); Phosphatidate cytidylyltransferase (CDS1, YBR029C, P38221); Cardiolipin synthase (CRD1, YDL142C, Q07560); Lipase 5 (TGL5, YOR081C, Q12043); Lipase 4 (TGL4, YKR089C, P36165); Phosphatidylglycerophosphatase GEP4, mitochondrial (GEP4, YHR100C, P38812); Taz1p (N1NWI7); Cld1p (N1P9W4); Mitochondrial distribution and morphology protein 35 (MDM35, YKL053C-A, O60200); Mitochondrial distribution and morphology protein 10 (MDM10, YAL010C, P18409); Maintenance of mitochondrial morphology protein 1 (MMM1, YLL006W, P41800); Mitochondrial distribution and morphology protein 34 (MDM34, YGL219C, P53083); Phosphatidate cytidylyltransferase, mitochondrial (TAM41, YGR046W, P53230); Protein UPS1, mitochondrial (UPS1, YLR193C, Q05776); Lysophosphatidic acid:oleoyl-CoA acyltransferase 1 (LOA1, YPR139C, Q06508); Mitochondrial distribution and morphology protein 12 (MDM12, YOL009C, Q92328)

Metabolites
Coenzyme A; Glycerol 3-phosphate; Pyrophosphate; LPA(16:0/0:0); Cytidine triphosphate; Palmityl-CoA; Dihydroxyacetone phosphate; Cytidine monophosphate; NADPH; NADP; hexadec-2-enoyl-CoA; palmitoyl-CoA; hydron; water; phosphate; PA(14:0/16:1(9Z)); PA(16:0/16:1(9Z)); CL(14:0/16:1(9Z)/20:1(11Z)/20:1(13Z)); 1-MLCL(0:0/16:0/16:0/16:0); 2-MLCL(16:0/16:0/16:0/0:0); CDP-DG(14:0/16:1(9Z)); CDP-DG(20:1(11Z)/20:1(13Z)); PGP(14:0/16:1(9Z)); PG(14:0/16:1(9Z)); Glycerone phosphate

Reactions of these enzymes among the pathway's metabolites
1. PA(14:0/16:1(9Z)) + Hydrogen Ion + Cytidine triphosphate => Pyrophosphate + CDP-DG(14:0/16:1(9Z)); enzyme: Phosphatidate cytidylyltransferase (CDS1), Phosphatidate cytidylyltransferase, mitochondrial (TAM41)
2. CDP-DG(14:0/16:1(9Z)) + Glycerol 3-phosphate => PGP(14:0/16:1(9Z)) + Hydrogen Ion + Cytidine monophosphate; enzyme: CDP-diacylglycerol--glycerol-3-phosphate 3-phosphatidyltransferase (PGS1)
3. PGP(14:0/16:1(9Z)) + Water => Phosphate + PG(14:0/16:1(9Z)); enzyme: Phosphatidylglycerophosphatase GEP4, mitochondrial (GEP4)
4. PG(14:0/16:1(9Z)) + CDP-DG(20:1(11Z)/20:1(13Z)) => Cytidine monophosphate + Hydrogen Ion + CL(14:0/16:1(9Z)/20:1(11Z)/20:1(13Z)); enzyme: Cardiolipin synthase (CRD1)
5. CL(14:0/16:1(9Z)/20:1(11Z)/20:1(13Z)) => 1-MLCL(0:0/16:0/16:0/16:0); enzyme: Cld1p (N1P9W4)
6. 2-MLCL(16:0/16:0/16:0/0:0) => CL(14:0/16:1(9Z)/20:1(11Z)/20:1(13Z)); enzyme: Taz1p (N1NWI7)

Pathway: Cardiolipin Biosynthesis CL(14:0/16:1(9Z)/20:1(11Z)/20:1(13Z)) (PW009221)